Cardiolipin Biosynthesis CL(20:2(11Z,14Z)/20:5(5Z,8Z,11Z,14Z,17Z)/20:4(5Z,8Z,11Z,14Z)/18:4(6Z,9Z,12Z,15Z)) (SMP0251643)

Organism: Homo sapiens
Category: Metabolite Pathway / Metabolic

Summary:
Cardiolipin (CL) is an important component of the inner mitochondrial membrane where it constitutes about 20% of the total lipid composition. It is essential for the optimal function of numerous enzymes that are involved in mitochondrial energy metabolism (Wikipedia). Cardiolipin biosynthesis occurs mainly in the mitochondria, but there also exists an alternative synthesis route for CDP-diacylglycerol that takes place in the endoplasmic reticulum. This second route may supplement this pathway. All membrane-localized enzymes are coloured dark green in the image. First, dihydroxyacetone phosphate (or glycerone phosphate) from glycolysis is used by the cytosolic enzyme glycerol-3-phosphate dehydrogenase [NAD(+)] to synthesize sn-glycerol 3-phosphate. Second, the mitochondrial outer membrane enzyme glycerol-3-phosphate acyltransferase esterifies an acyl-group to the sn-1 position of sn-glycerol 3-phosphate to form 1-acyl-sn-glycerol 3-phosphate (lysophosphatidic acid or LPA). Third, the enzyme 1-acyl-sn-glycerol-3-phosphate acyltransferase converts LPA into phosphatidic acid (PA or 1,2-diacyl-sn-glycerol 3-phosphate) by esterifying an acyl-group to the sn-2 position of the glycerol backbone. PA is then transferred to the inner mitochondrial membrane to continue cardiolipin synthesis. Fourth, magnesium-dependent phosphatidate cytidylyltransferase catalyzes the conversion of PA into CDP-diacylglycerol. Fifth, CDP-diacylglycerol--glycerol-3-phosphate 3-phosphatidyltransferase synthesizes phosphatidylglycerophosphate (PGP). Sixth, phosphatidylglycerophosphatase and protein-tyrosine phosphatase dephosphorylates PGP to form phosphatidylglycerol (PG). Last, cardiolipin synthase catalyzes the synthesis of cardiolipin by transferring a phosphatidyl group from a second CDP-diacylglycerol to PG. It requires a divalent metal cation cofactor.

Reactions among these elements:
1. Dihydroxyacetone phosphate + NADH => Glycerol 3-phosphate + NAD; catalyst: Glycerol-3-phosphate dehydrogenase [NAD(+)], cytoplasmic (GPD1)
2. Eicosadienoyl-CoA + Glycerol 3-phosphate => Coenzyme A + LysoPA(20:2(11Z,14Z)/0:0); catalyst: Glycerol-3-phosphate acyltransferase (GPAM)
3. LysoPA(20:2(11Z,14Z)/0:0) + Eicosapentaenoyl-CoA => Coenzyme A + PA(20:2(11Z,14Z)/20:5(5Z,8Z,11Z,14Z,17Z)); catalyst: 1-Acyl-sn-glycerol-3-phosphate acyltransferase epsilon

Proteins:
Glycerol-3-phosphate dehydrogenase [NAD(+)], cytoplasmic (GPD1, P21695); 1-Acyl-sn-glycerol-3-phosphate acyltransferase epsilon (AGPAT5, Q9NUQ2); Phosphatidate cytidylyltransferase 2 (CDS2, O95674); CDP-diacylglycerol--glycerol-3-phosphate 3-phosphatidyltransferase, mitochondrial (PGS1, Q32NB8); Phosphatidylglycerophosphatase and protein-tyrosine phosphatase 1 (PTPMT1, Q8WUK0); Cardiolipin synthase (CRLS1, Q9UJA2); Glycerol-3-phosphate acyltransferase

Genes in the diagram:
GPAM

Metabolites:
Coenzyme A; Cytidine monophosphate; Cytidine triphosphate; Dihydroxyacetone phosphate; Eicosadienoyl-CoA; Eicosapentaenoyl-CoA; Glycerol 3-phosphate; Hydrogen Ion; LysoPA(20:2(11Z,14Z)/0:0); NAD; NADH; PA(20:2(11Z,14Z)/20:5(5Z,8Z,11Z,14Z,17Z)); PG(16:0/16:0); Phosphate; Pyrophosphate; Water

References:
PMID 16678169, PMID 21173190, PMID 22409430, PMID 18238778, PMID 16460752, PMID 24549054, PMID 7772607, PMID 14702039, PMID 17974005